One subsystem of P. vulgatus H1 (complicatedZ/CGP), a genome-scale metabolic model of an organism or community that the file does not name: 14 reactions and 13 genes.
The model file names no subsystems; reactions are grouped by the subsystem or pathway that their identifiers have in BiGG, VMH, KEGG or MetaCyc, so a group may be only a fragment of its pathway.

1. chorismate:L-glutamine aminotransferase, EC 2.6.1.85
   L-Glutamine + Chorismate <=> L-Glutamate + ADC  (cytosol)
   Genes: LICJLMOO_00131 or LICJLMOO_01570

2. 7,8-dihydropteroate:L-glutamate ligase (ADP-forming), EC 6.3.2.12, 6.3.2.17
   ATP + L-Glutamate + Dihydropteroate => ADP + Phosphate + H+ + Dihydrofolate  (cytosol)
   Genes: LICJLMOO_01313 and LICJLMOO_01313

3. Tetrahydrofolate:L-glutamate gamma-ligase (ADP-forming), EC 6.3.2.17
   ATP + L-Glutamate + Tetrahydrofolate => ADP + Phosphate + H+ + THF-L-glutamate  (cytosol)
   Genes: LICJLMOO_01313

4. 4-amino-4-deoxychorismate pyruvate-lyase, EC 4.1.3.38
   ADC => Pyruvate + H+ + ABEE  (cytosol)
   Genes: LICJLMOO_01571

5. 2-amino-4-hydroxy-6-hydroxymethyl-7,8-dihydropteridine-diphosphate:4-aminobenzoate 2-amino-4-hydroxydihydropteridine-6-methenyltransferase, EC 2.5.1.15
   ABEE + 2-Amino-4-hydroxy-6-hydroxymethyl-7-8-dihydropteridinediphosphate => PPi + H+ + Dihydropteroate  (cytosol)
   Genes: LICJLMOO_03293 or LICJLMOO_02031 or LICJLMOO_02476

6. 2-amino-4-hydroxy-6-hydroxymethyl-7,8-dihydropteridine:4-aminobenzoate 2-amino-4-hydroxydihydropteridine-6-methenyltransferase, EC 2.5.1.15
   ABEE + 6-hydroxymethyl dihydropterin <=> H2O + Dihydropteroate  (cytosol)
   Genes: LICJLMOO_03293 or LICJLMOO_02031 or LICJLMOO_02476

7. GTP 8,9-hydrolase, EC 3.5.4.16
   H2O + GTP => Formamidopyrimidine nucleoside triphosphate  (cytosol)
   Genes: LICJLMOO_02530

8. formamidopyrimidine nucleoside triphosphate amidohydrolase, EC 3.5.4.16
   H2O + Formamidopyrimidine nucleoside triphosphate <=> Formate + H+ + 2,5-Diaminopyrimidine nucleoside triphosphate  (cytosol)
   Genes: LICJLMOO_02530

9. 2,5-Diaminopyrimidine nucleoside triphosphate mutase, EC 3.5.4.16
   2,5-Diaminopyrimidine nucleoside triphosphate <=> 2,5-Diamino-6-(5'-triphosphoryl-3',4'-trihydroxy-2'-oxopentyl)- amino-4-oxopyrimidine  (cytosol)
   Genes: LICJLMOO_02530

10. 2-Amino-4-hydroxy-6-(erythro-1,2,3-trihydroxypropyl) dihydropteridine triphosphate hydrolase, EC 3.5.4.16
   2,5-Diamino-6-(5'-triphosphoryl-3',4'-trihydroxy-2'-oxopentyl)- amino-4-oxopyrimidine => H2O + 7,8-Dihydroneopterin 3'-triphosphate  (cytosol)
   Genes: LICJLMOO_02044 or LICJLMOO_02530

11. 2-Amino-4-hydroxy-6-(erythro-1,2,3-trihydroxypropyl) dihydropteridine triphosphate phosphohydrolase (alkaline optimum), EC 3.1.3.1
   3 H2O + 7,8-Dihydroneopterin 3'-triphosphate => 3 Phosphate + 3 H+ + Dihydroneopterin  (cytosol)
   Genes: LICJLMOO_03192 or LICJLMOO_01709

12. 2-amino-4-hydroxy-6-(D-erythro-1,2,3-trihydroxypropyl)-7,8-dihydropteridine glycolaldehyde-lyase, EC 4.1.2.25
   Dihydroneopterin <=> Glycolaldehyde + 6-hydroxymethyl dihydropterin  (cytosol)
   Genes: LICJLMOO_00018

13. ATP:2-amino-4-hydroxy-6-hydroxymethyl-7,8-dihydropteridine 6'-pyrophosphotransferase, EC 2.7.6.3
   ATP + 6-hydroxymethyl dihydropterin => AMP + H+ + 2-Amino-4-hydroxy-6-hydroxymethyl-7-8-dihydropteridinediphosphate  (cytosol)
   Genes: LICJLMOO_03293 or LICJLMOO_02031

14. 7-aminomethyl-7-carbaguanine:NADP+ oxidoreductase, EC 1.7.1.13
   2 NADP + Base Q <=> 2 NADPH + 3 H+ + 7-Cyano-7-deazaguanine  (cytosol)
   Genes: LICJLMOO_01584

Genes: LICJLMOO_03293, LICJLMOO_02031, LICJLMOO_02476, LICJLMOO_00018, LICJLMOO_02044, LICJLMOO_02530, LICJLMOO_03192, LICJLMOO_01709, LICJLMOO_01571, LICJLMOO_00131, LICJLMOO_01570, LICJLMOO_01313, LICJLMOO_01584

Subsystem: Folate biosynthesis